One subsystem of KBase model GCF_000226565.1, a genome-scale metabolic model of Brumicola nitratireducens FR1064: 21 reactions and 26 genes.
The model file names no subsystems; reactions are grouped by the subsystem or pathway that their identifiers have in BiGG, VMH, KEGG or MetaCyc, so a group may be only a fragment of its pathway.

reaction | equation | compartment | EC | gene rule | PMID
biotin-carboxyl-carrier-protein:carbon-dioxide ligase (ADP-forming) | ATP + H2CO3 + Holo-[carboxylase] <-> ADP + Phosphate + H+ + Carboxybiotin-carboxyl-carrier protein | cytosol | 6.3.4.14 | GNIT_RS03210 and GNIT_RS16330 and GNIT_RS16335 | -
[Acyl-carrier-protein] acetyltransferase | CoA + H+ + hexadecanoyl-acp <-> Palmitoyl-CoA + ACP | cytosol | - | GNIT_RS08225 | -
Malonyl-CoA:[acyl-carrier-protein] S-malonyltransferase | H+ + Malonyl-CoA + ACP <-> CoA + Malonyl-acyl-carrierprotein- | cytosol | 2.3.1.39, 2.3.1.85, 2.3.1.86 | GNIT_RS08225 | -
butyryl-[acyl-carrier protein]:malonyl-[acyl-carrier-protein] C-acyltransferase (decarboxylating) | Butyryl-ACP + Malonyl-acyl-carrierprotein- -> CO2 + 3-Oxohexanoyl-[acp] + ACP | cytosol | 2.3.1.179, 2.3.1.180, 2.3.1.41 | (GNIT_RS08240 and GNIT_RS08220 and GNIT_RS12910) or GNIT_RS10490 | -
(3R)-3-Hydroxyhexanoyl-[acyl-carrier-protein]:NADP+ oxidoreductase | NADP + D-3-Hydroxyhexanoyl-[acp] <-> NADPH + 3-Oxohexanoyl-[acp] | cytosol | 1.1.1.100, 2.3.1.85, 2.3.1.86 | GNIT_RS07420 and GNIT_RS00745 and GNIT_RS11325 and GNIT_RS08230 and GNIT_RS09135 and GNIT_RS11365 and GNIT_RS12505 and GNIT_RS15120 and GNIT_RS11310 | -
acetyl-CoA:[acyl-carrier-protein] S-acetyltransferase | Acetyl-CoA + ACP <-> CoA + Acetyl-ACP | cytosol | 2.3.1.179, 2.3.1.180, 2.3.1.38 | GNIT_RS08220 and GNIT_RS08240 and GNIT_RS12910 | -
Acyl-[acyl-carrier-protein]:malonyl-[acyl-carrier-protein] C-acyltransferase (decarboxylating) | Malonyl-acyl-carrierprotein- + Acetyl-ACP -> CO2 + Acetoacetyl-ACP + ACP | cytosol | 2.3.1.179, 2.3.1.180, 2.3.1.41 | (GNIT_RS08240 and GNIT_RS08220 and GNIT_RS12910) or GNIT_RS10490 | -
(3R)-3-Hydroxybutanoyl-[acyl-carrier protein]:NADP+ oxidoreductase | NADP + (R)-3-Hydroxybutanoyl-[acyl-carrier protein] <-> NADPH + Acetoacetyl-ACP | cytosol | 1.1.1.100, 2.3.1.85, 2.3.1.86 | GNIT_RS07420 and GNIT_RS00745 and GNIT_RS11325 and GNIT_RS11365 and GNIT_RS09135 and GNIT_RS12505 and GNIT_RS08230 and GNIT_RS15120 and GNIT_RS11310 | -
fatty-acyl-ACP synthase (n-C14:0ACP), mitochondrial | H2O + 2 NADP + CO2 + Myristoyl-ACP + ACP -> 2 NADPH + 2 H+ + Dodecanoyl-ACP + Malonyl-acyl-carrierprotein- | cytosol | - | - | -
dodecanoyl-[acyl-carrier-protein]:malonyl-[acyl-carrier-protein] C-acyltransferase (decarboxylating) | Dodecanoyl-ACP + Malonyl-acyl-carrierprotein- -> CO2 + 3-oxotetradecanoyl-acp + ACP | cytosol | 2.3.1.179, 2.3.1.180, 2.3.1.41 | (GNIT_RS08240 and GNIT_RS08220 and GNIT_RS12910) or GNIT_RS10490 | -
(3R)-3-Hydroxytetradecanoyl-[acyl-carrier-protein]:NADP+ oxidoreductase | NADP + HMA <-> NADPH + 3-oxotetradecanoyl-acp | cytosol | 1.1.1.100, 2.3.1.85, 2.3.1.86 | GNIT_RS07420 and GNIT_RS00745 and GNIT_RS11325 and GNIT_RS08230 and GNIT_RS09135 and GNIT_RS11365 and GNIT_RS12505 and GNIT_RS15120 and GNIT_RS11310 | -
hexanoyl-[acyl-carrier protein]:malonyl-[acyl-carrier-protein] C-acyltransferase (decarboxylating) | H+ + Hexanoyl-ACP + Malonyl-acyl-carrierprotein- -> CO2 + 3-oxooctanoyl-acp + ACP | cytosol | 2.3.1.179, 2.3.1.180, 2.3.1.41 | (GNIT_RS08240 and GNIT_RS08220 and GNIT_RS12910) or GNIT_RS10490 | -
(3R)-3-Hydroxyoctanoyl-[acyl-carrier-protein]:NADP+ oxidoreductase | NADP + (R)-3-Hydroxyoctanoyl-[acyl-carrier protein] <-> NADPH + H+ + 3-oxooctanoyl-acp | cytosol | 1.1.1.100, 2.3.1.85, 2.3.1.86 | GNIT_RS07420 and GNIT_RS00745 and GNIT_RS11325 and GNIT_RS11365 and GNIT_RS09135 and GNIT_RS12505 and GNIT_RS08230 and GNIT_RS15120 and GNIT_RS11310 | -
Decanoyl-[acyl-carrier protein]:malonyl-[acyl-carrier-protein] C-acyltransferase (decarboxylating) | Decanoyl-ACP + Malonyl-acyl-carrierprotein- -> CO2 + 3-oxododecanoyl-acp + ACP | cytosol | 2.3.1.179, 2.3.1.180, 2.3.1.41 | (GNIT_RS12910 and GNIT_RS08240 and GNIT_RS08220) or GNIT_RS10490 | -
(3R)-3-Hydroxydodecanoyl-[acyl-carrier-protein]:NADP+ oxidoreductase | NADP + D-3-Hydroxydodecanoyl-[acp] <-> NADPH + 3-oxododecanoyl-acp | cytosol | 1.1.1.100, 2.3.1.85, 2.3.1.86 | GNIT_RS07420 and GNIT_RS00745 and GNIT_RS11325 and GNIT_RS08230 and GNIT_RS09135 and GNIT_RS11365 and GNIT_RS12505 and GNIT_RS15120 and GNIT_RS11310 | -
Tetradecanoyl-[acyl-carrier protein]:malonyl-[acyl-carrier-protein] C-acyltransferase (decarboxylating) | Myristoyl-ACP + Malonyl-acyl-carrierprotein- -> CO2 + 3-oxohexadecanoyl-acp + ACP | cytosol | 2.3.1.179, 2.3.1.180, 2.3.1.41 | (GNIT_RS12910 and GNIT_RS08240 and GNIT_RS08220) or GNIT_RS10490 | -
(3R)-3-Hydroxypalmitoyl-[acyl-carrier-protein]:NADP+ oxidoreductase | NADP + R-3-hydroxypalmitoyl-acyl-carrierprotein- <-> NADPH + 3-oxohexadecanoyl-acp | cytosol | 1.1.1.100, 2.3.1.85, 2.3.1.86 | GNIT_RS07420 and GNIT_RS00745 and GNIT_RS11325 and GNIT_RS11365 and GNIT_RS08230 and GNIT_RS09135 and GNIT_RS12505 and GNIT_RS15120 and GNIT_RS11310 | -
Octanoyl-[acyl-carrier protein]:malonyl-[acyl-carrier-protein] C-acyltransferase (decarboxylating) | Octanoyl-ACP + Malonyl-acyl-carrierprotein- -> CO2 + 3-oxodecanoyl-acp + ACP | cytosol | 2.3.1.179, 2.3.1.180, 2.3.1.41 | (GNIT_RS08240 and GNIT_RS08220 and GNIT_RS12910) or GNIT_RS10490 | -
(3R)-3-Hydroxydecanoyl-[acyl-carrier-protein]:NADP+ oxidoreductase | NADP + (R)-3-Hydroxydecanoyl-[acyl-carrier protein] <-> NADPH + H+ + 3-oxodecanoyl-acp | cytosol | 1.1.1.100, 2.3.1.85, 2.3.1.86 | GNIT_RS07420 and GNIT_RS00745 and GNIT_RS11325 and GNIT_RS11365 and GNIT_RS08230 and GNIT_RS09135 and GNIT_RS12505 and GNIT_RS15120 and GNIT_RS11310 | -
fatty-acid--CoA ligase (hexadecenoate), peroxisomal | ATP + CoA + hexadecenoate -> PPi + AMP + Hexadecenoyl-CoA | cytosol | - | GNIT_RS00535 and GNIT_RS07340 and GNIT_RS16110 and GNIT_RS06160 and GNIT_RS11360 and GNIT_RS03290 and GNIT_RS00890 and GNIT_RS06125 and GNIT_RS10585 | -
Palmitate:CoA ligase (AMP-forming) | ATP + CoA + Palmitate -> PPi + AMP + H+ + Palmitoyl-CoA | cytosol | 6.2.1.3 | GNIT_RS00535 and GNIT_RS07340 and GNIT_RS16110 and GNIT_RS06160 and GNIT_RS11360 and GNIT_RS03290 and GNIT_RS00890 and GNIT_RS06125 and GNIT_RS10585 | -

Subsystem: Fatty acid biosynthesis